Glycine, serine, alanine, and threonine metabolism in Enterococcus faecalis B1505
Subsystem of AGORA2 Enterococcus faecalis B1505, a genome-scale metabolic model of Enterococcus faecalis B1505, version 2.01. It holds 10 reactions and 8 genes.

1. aspartate kinase, irreversible
   L-aspartate + ATP -> 4-Phospho-L-aspartate + ADP  (cytosol)
   Genes: 1157343.3.354.peg

2. aspartate-semialdehyde dehydrogenase, EC 1.2.1.11
   L-Aspartate 4-semialdehyde + NADP+ + phosphate <-> 4-Phospho-L-aspartate + H+ + NADPH  (cytosol)
   Genes: 1157343.3.1130_2.peg

3. glycine cleavage complex, EC 2.1.2.10
   S-Aminomethyldihydrolipoylprotein + 5,6,7,8-Tetrahydrofolate -> Dihydrolipolprotein + 5,10-Methylenetetrahydrofolate + Ammonium  (cytosol)
   Genes: unknown gene and S95_RS15610

4. glycine-cleavage complex, EC 1.8.1.4
   Dihydrolipolprotein + NAD+ -> H+ + Lipoylprotein + NADH  (cytosol)
   Genes: (S95_RS15610 and unknown gene) or (S95_RS15610 and unknown genes

5. Glycine Hydroxymethyltransferase, Reversible, EC 2.1.2.1
   L-serine + 5,6,7,8-Tetrahydrofolate <-> Glycine + H2O + 5,10-Methylenetetrahydrofolate  (cytosol)
   Genes: 1157343.3.2279.peg

6. homoserine dehydrogenase (NADH), EC 1.1.1.3
   L-homoserine + NAD+ <-> L-Aspartate 4-semialdehyde + H+ + NADH  (cytosol)
   Genes: 1157343.3.2188.peg

7. homoserine dehydrogenase (NADPH), EC 1.1.1.3
   L-homoserine + NADP+ <-> L-Aspartate 4-semialdehyde + H+ + NADPH  (cytosol)
   Genes: 1157343.3.2188.peg

8. homoserine kinase, EC 2.7.1.39
   ATP + L-homoserine -> ADP + H+ + O-phosphonato-L-homoserine(2-)  (cytosol)
   Genes: 1157343.3.2186_6.peg

9. Threonine Synthase, EC 4.2.3.1
   H2O + O-phosphonato-L-homoserine(2-) -> phosphate + L-threonine  (cytosol)
   Genes: 1157343.3.2187.peg

10. serine-pyruvate aminotransferase, EC 2.6.1.51
   Pyruvate + L-serine <-> L-alanine + 3-hydroxypyruvate  (cytosol)
   Genes: S95_RS18100 and S95_RS18100

Genes: 1157343.3.1130_2.peg, 1157343.3.354.peg, S95_RS15610, 1157343.3.2279.peg, 1157343.3.2188.peg, 1157343.3.2186_6.peg, S95_RS18100, 1157343.3.2187.peg